One subsystem of 1200751.0 (lanl/friendlyNets), a genome-scale metabolic model of Ruminococcaceae bacterium P7: 7 reactions and 6 genes.
The model file names no subsystems; reactions are grouped by the subsystem or pathway that their identifiers have in BiGG, VMH, KEGG or MetaCyc, so a group may be only a fragment of its pathway.

- Toxopyrimidine + ATP => 4-Amino-5-phosphomethyl-2-methylpyrimidine + ADP + H+ in the cytosol. ATP:4-amino-5-hydroxymethyl-2-methylpyrimidine 5-phosphotransferase (EC 2.7.1.49), encoded by SCX28580.1.
- ATP + H+ + 4-Amino-5-phosphomethyl-2-methylpyrimidine => ADP + 4-Amino-2-methyl-5-diphosphomethylpyrimidine in the cytosol. ATP:4-amino-2-methyl-5-phosphomethylpyrimidine phosphotransferase (EC 2.7.4.7), encoded by SCX28580.1.
- 4-Methyl-5--2-phosphoethyl-thiazole + 4-Amino-2-methyl-5-diphosphomethylpyrimidine => Thiamine phosphate + PPi in the cytosol. 2-methyl-4-amino-5-hydroxymethylpyrimidine-diphosphate:4-methyl-5-(2-phosphoethyl)-thiazole 2-methyl-4-aminopyridine-5-methenyltransferase (EC 2.5.1.3), encoded by SCX28597.1 or SCX28590.1.
- 2-(2-Carboxy-4-methylthiazol-5-yl)ethyl phosphate + 2 H+ + 4-Amino-2-methyl-5-diphosphomethylpyrimidine => CO2 + PPi + Thiamine phosphate in the cytosol. thiamine-phosphate diphosphorylase (EC 2.5.1.3), encoded by SCX28597.1 or SCX28590.1.
- S-Adenosyl-L-methionine + AIR <=> CO + 5'-Deoxyadenosine + Formate + L-Methionine + H+ + 4-Amino-5-phosphomethyl-2-methylpyrimidine in the cytosol. thiC (gene name) (EC 4.1.99.17), encoded by SCX28573.1.
- Thiamin + ATP => TPP + AMP + H+ in the cytosol. ATP:thiamine diphosphotransferase (EC 2.7.6.2), encoded by SCX01007.1.
- Pyruvate + H+ + Glyceraldehyde3-phosphate => CO2 + 1-deoxy-D-xylulose5-phosphate in the cytosol. 1-Deoxy-D-xylulose-5-phosphate pyruvate-lyase (carboxylating) (EC 2.2.1.7), encoded by SCX00077.1.

Subsystem: Thiamine metabolism